Cardiolipin Biosynthesis CL(i-14:0/18:2(9Z,11Z)/i-21:0/i-22:0) (SMP0242345, PW244097)

Organism: Homo sapiens
Category: Metabolite Pathway / Metabolic

Summary:
Cardiolipin (CL) is an important component of the inner mitochondrial membrane where it constitutes about 20% of the total lipid composition. It is essential for the optimal function of numerous enzymes that are involved in mitochondrial energy metabolism (Wikipedia). Cardiolipin biosynthesis occurs mainly in the mitochondria, but there also exists an alternative synthesis route for CDP-diacylglycerol that takes place in the endoplasmic reticulum. This second route may supplement this pathway. All membrane-localized enzymes are coloured dark green in the image. First, dihydroxyacetone phosphate (or glycerone phosphate) from glycolysis is used by the cytosolic enzyme glycerol-3-phosphate dehydrogenase [NAD(+)] to synthesize sn-glycerol 3-phosphate. Second, the mitochondrial outer membrane enzyme glycerol-3-phosphate acyltransferase esterifies an acyl-group to the sn-1 position of sn-glycerol 3-phosphate to form 1-acyl-sn-glycerol 3-phosphate (lysophosphatidic acid or LPA). Third, the enzyme 1-acyl-sn-glycerol-3-phosphate acyltransferase converts LPA into phosphatidic acid (PA or 1,2-diacyl-sn-glycerol 3-phosphate) by esterifying an acyl-group to the sn-2 position of the glycerol backbone. PA is then transferred to the inner mitochondrial membrane to continue cardiolipin synthesis. Fourth, magnesium-dependent phosphatidate cytidylyltransferase catalyzes the conversion of PA into CDP-diacylglycerol. Fifth, CDP-diacylglycerol--glycerol-3-phosphate 3-phosphatidyltransferase synthesizes phosphatidylglycerophosphate (PGP). Sixth, phosphatidylglycerophosphatase and protein-tyrosine phosphatase dephosphorylates PGP to form phosphatidylglycerol (PG). Last, cardiolipin synthase catalyzes the synthesis of cardiolipin by transferring a phosphatidyl group from a second CDP-diacylglycerol to PG. It requires a divalent metal cation cofactor.

Proteins:
Glycerol-3-phosphate dehydrogenase [NAD(+)], cytoplasmic (GPD1, P21695); 1-Acyl-sn-glycerol-3-phosphate acyltransferase epsilon (AGPAT5, Q9NUQ2); Phosphatidate cytidylyltransferase 2 (CDS2, O95674); CDP-diacylglycerol--glycerol-3-phosphate 3-phosphatidyltransferase, mitochondrial (PGS1, Q32NB8); Phosphatidylglycerophosphatase and protein-tyrosine phosphatase 1 (PTPMT1, Q8WUK0); Cardiolipin synthase (CRLS1, Q9UJA2); Glycerol-3-phosphate acyltransferase

Genes in the diagram:
GPAM

Metabolites:
(9Z,11Z)-Octadecadienoyl-CoA; CDP-DG(i-14:0/18:2(9Z,11Z)); CDP-DG(i-21:0/i-22:0); Coenzyme A; Cytidine monophosphate; Cytidine triphosphate; Dihydroxyacetone phosphate; Glycerol 3-phosphate; Hydrogen Ion; Isotetradecanoyl-CoA; LysoPA(i-14:0/0:0); NAD; NADH; PG(16:0/16:0); Phosphate; Pyrophosphate; Water

Reactions among these elements:
1. Dihydroxyacetone phosphate + NADH => Glycerol 3-phosphate + NAD; catalyst: Glycerol-3-phosphate dehydrogenase [NAD(+)], cytoplasmic (GPD1)
2. Isotetradecanoyl-CoA + Glycerol 3-phosphate => Coenzyme A + LysoPA(i-14:0/0:0); catalyst: Glycerol-3-phosphate acyltransferase (GPAM)

References:
PMID 16678169, PMID 21173190, PMID 22409430, PMID 18238778, PMID 16460752, PMID 24549054, PMID 7772607, PMID 14702039, PMID 17974005